AGORA 1.03 Bacteroides dorei DSM 17855, a genome-scale metabolic model of Bacteroides dorei DSM 17855: subsystems with one or two reactions

Aminobenzoate degradation
1. 4-Nitrophenyl phosphate phosphohydrolase (4NTPPH2)
   4-nitrophenyl phosphate(2-) + Water -> proton + hydrogenphosphate + 4-Hydroxynitrobenzene, p-Nitrophenol  (cytosol)
   Genes: 483217.6.peg.1786 or 483217.6.peg.3792

Tropane, piperidine and pyridine alkaloid biosynthesis
1. 2-Aminoadipate 6-semialdehyde (AADSACYCL), EC 1.2.1.31, 1.4.1.18
   L-allysine -> Water + proton + 1-piperideine-6-carboxylate  (cytosol)

Nucleotide salvage pathway
1. Adenine Phosphoribosyltransferase (ADPT), EC 2.4.2.7, 2.4.2.8
   Adenine + 5-Phospho-alpha-D-ribose 1-diphosphate -> AMP + Diphosphate  (cytosol)
   Genes: 483217.6.peg.1461

Phosphonate and phosphinate metabolism
1. 2 aminoethylphosphonate pyruvate transaminase (AEPPT)
   (2-Aminoethyl)phosphonate + pyruvate -> L-alanine + Phosphonoacetaldehyde  (cytosol)
   Genes: 483217.6.peg.3101

Miscellaneous
1. Alcohol Dehydrogenase (Methanol) (ALCD1), EC 1.1.1.244
   methanol + Nicotinamide adenine dinucleotide <-> formaldehyde + proton + Nicotinamide adenine dinucleotide - reduced  (cytosol)
2. Carboxylic Acid Dissociation (H2CO3D)
   carbon dioxide + Water <-> proton + Bicarbonate  (cytosol)
   Genes: 483217.6.peg.86

Methane metabolism
1. aldehyde dehydrogenase (formaldehyde, NAD) (ALDD1), EC 1.2.1.46
   formaldehyde + Water + Nicotinamide adenine dinucleotide -> Formate + 2 proton + Nicotinamide adenine dinucleotide - reduced  (cytosol)

Glutathione metabolism
1. Alanyl Aminopeptidase (Cys-Gly) (AMPTASECG), EC 3.4.11.1, 3.4.11.2, 3.4.11.23
   L-cysteinylglycine + Water -> L-cysteine + Glycine  (cytosol)
   Genes: 483217.6.peg.1523 or 483217.6.peg.2440 or 483217.6.peg.2735 or 483217.6.peg.3516 or 483217.6.peg.366 or 483217.6.peg.366 or 483217.6.peg.4207

beta-Alanine metabolism
1. Aspartate 1-Decarboxylase (ASP1DC), EC 4.1.1.11, 4.1.1.15
   L-aspartate(1-) + proton -> beta-alanine + carbon dioxide  (cytosol)
   Genes: 483217.6.peg.3002

Nitrogen metabolism
1. carbamate hydro-lyase (CBMTHL2)
   Carbamate + 2 proton <-> carbon dioxide + Ammonium  (cytosol)

Benzoate degradation
1. 4-carboxymuconolactone decarboxylase (CMLDC), EC 4.1.1.44
   2-Carboxy-2,5-dihydro-5-oxofuran-2-acetate + proton -> 5-Oxo-4,5-dihydrofuran-2-acetate + carbon dioxide  (cytosol)
   Genes: 483217.6.peg.56

Cholesterol metabolism
1. Dimethylallyltranstransferase (DMATT), EC 2.5.1.1
   Dimethylallyl diphosphate + Isopentenyl diphosphate -> Geranyl diphosphate + Diphosphate  (cytosol)
   Genes: 483217.6.peg.1456 or 483217.6.peg.2724
2. Geranyltranstransferase (GRTT), EC 2.5.1.10
   Geranyl diphosphate + Isopentenyl diphosphate -> Farnesyl diphosphate + Diphosphate  (cytosol)
   Genes: 483217.6.peg.1456 or 483217.6.peg.2724

Nucleotide sugar metabolism
1. Glucose-1-Phosphate Thymidylyltransferase (G1PTT), EC 2.7.7.24
   dTTP + D-Glucose 1-phosphate + proton -> dTDP-glucose(2-) + Diphosphate  (cytosol)
   Genes: 483217.6.peg.3644 or 483217.6.peg.816
2. DTDPglucose 4, 6-Dehydratase (TDPGDH), EC 4.2.1.46
   dTDP-glucose(2-) -> dTDP-4-dehydro-6-deoxy-alpha-D-glucose(2-) + Water  (cytosol)
   Genes: 483217.6.peg.137 or 483217.6.peg.3647 or 483217.6.peg.778 or 483217.6.peg.840

tRNA Charging
1. glutamyl-tRNA reductase (GLUTRR), EC 1.2.1.70
   L-Glutamyl-tRNA(Glu) + proton + Nicotinamide adenine dinucleotide phosphate - reduced -> L-Glutamate 1-semialdehyde + Nicotinamide adenine dinucleotide phosphate + tRNA (Glu)  (cytosol)
2. Glutamyl-tRNA synthetase (GLUTRS), EC 6.1.1, 6.1.1.17, 6.1.1.24
   ATP + L-glutamate(1-) + tRNA (Glu) -> AMP + L-Glutamyl-tRNA(Glu) + Diphosphate  (cytosol)
   Genes: 483217.6.peg.1769

Tetrahydrobiopterin metabolism
1. GTP Cyclohydrolase I (GTPCI), EC 3.5.4.16
   GTP + Water -> 7,8-dihydroneopterin 3-triphosphate(4-) + Formate + proton  (cytosol)
   Genes: 483217.6.peg.1163

Aminophosphonate metabolism
1. phosphonoacetaldehyde hydrolase (PACTH)
   Water + Phosphonoacetaldehyde -> acetaldehyde + hydrogenphosphate  (cytosol)
   Genes: 483217.6.peg.3102

Lipoate metabolism
1. RE1944 (RE1944C), EC 2.7.7.63, 6.3.1.20
   ATP + Lipoate <-> lipoyl-AMP(1-) + Diphosphate  (cytosol)
   Genes: 483217.6.peg.3252

Sulfur metabolism
1. Sulfate adenyltransferase (SADT2), EC 2.7.7.4
   ATP + GTP + Water + sulfate -> 5-adenylyl sulfate(2-) + GDP + hydrogenphosphate + Diphosphate  (cytosol)
   Genes: 483217.6.peg.25 and 483217.6.peg.26
2. Thioredoxin reductase (EC 1.8.1.9) (TRDRr)
   proton + Nicotinamide adenine dinucleotide phosphate - reduced + Oxidized thioredoxin <-> Nicotinamide adenine dinucleotide phosphate + Reduced thioredoxin  (cytosol)
   Genes: 483217.6.peg.1363

ROS detoxification
1. Superoxide Dismutase (SPODM), EC 1.15.1.1
   2 proton + 2 superoxide -> Hydrogen peroxide + O2  (cytosol)
   Genes: 483217.6.peg.2169
2. hydrogen peroxide reductase (thioredoxin) (THIORDXi), EC 1.11.1.15, 1.11.1.16
   Hydrogen peroxide + Reduced thioredoxin -> 2 Water + Oxidized thioredoxin  (cytosol)
   Genes: 483217.6.peg.1580 or 483217.6.peg.2782 or 483217.6.peg.3512 or 483217.6.peg.3611